# Acarbose and validamycin biosynthesis - Alteromonas mediterranea MED64
KEGG pathway amag00525
Organism: Alteromonas mediterranea MED64 (Prokaryotes > Bacteria > other Gammaproteobacteria > Alteromonas)
Derived from the reference map by orthology, which does not show that the pathway is active here.
Class: Metabolism > Biosynthesis of other secondary metabolites

## Reactions
D-Glucose 1-phosphate => dTDP-glucose. dTTP + D-Glucose 1-phosphate <=> Diphosphate + dTDP-glucose (R02328, EC 2.7.7.24). Catalysed by glucose-1-phosphate thymidylyltransferase: I533_16520.
dTDP-glucose => dTDP-4-oxo-6-deoxy-D-glucose. dTDP-glucose <=> dTDP-4-oxo-6-deoxy-D-glucose + H2O (R06513, EC 4.2.1.46). Catalysed by dTDP-glucose 4,6-dehydratase: I533_16505.
